SRR9274978.asm1 (Gibbons-Lab/2021_microbiome_course_data): Glycolysis / Gluconeogenesis
Organism: an organism or community that the file does not name
26 reactions and 28 genes.
The model file names no subsystems; reactions are grouped by the subsystem or pathway that their identifiers have in BiGG, VMH, KEGG or MetaCyc, so a group may be only a fragment of its pathway.

1. 6-phospho-beta-glucosidase, EC 3.2.1.86
   H2O + Salicin 6-phosphate <=> 2-(Hydroxymethyl)phenol + D-Glucose 6-phosphate  (cytosol)
   Genes: k141_104_85

2. Glucose-6-phosphate phosphatase, EC 3.1.3.58, 3.1.3.9
   D-Glucose 6-phosphate + H2O => D-Glucose + Phosphate  (cytosol)
   Genes: k141_100_21 or k141_100_70 or k141_108_104

3. Hexokinase (D-glucose:ATP), EC 2.7.1.1, 2.7.1.2
   ATP + D-Glucose => ADP + D-Glucose 6-phosphate + H+  (cytosol)
   Genes: k141_100_219 or k141_100_70 or k141_110_7 or k141_115_60

4. Glucose-6-phosphate isomerase, EC 5.3.1.9
   D-Glucose 6-phosphate <=> D-Fructose 6-phosphate  (cytosol)
   Genes: k141_104_249

5. Glucose 6 phosphate isomerase, EC 5.3.1.9
   Beta D glucose 6 phosphate <=> D-Fructose 6-phosphate  (cytosol)
   Genes: k141_104_249

6. Glucose-6-phosphateisomerase,glycosome
   Alpha-D-glucose 6 phosphate <=> D-Fructose 6-phosphate  (cytosol)
   Genes: k141_104_249

7. Alcohol dehydrogenase (ethanol, NADP), EC 1.1.1.1, 1.1.1.184, 1.1.1.2, 1.1.1.21, 1.1.1.71
   Ethanol + NADP+ <=> Acetaldehyde + H+ + NADPH  (cytosol)
   Genes: k141_105_97 or k141_108_164

8. Enolase, EC 4.2.1.11
   D-Glycerate 2-phosphate <=> H2O + Phosphoenolpyruvate  (cytosol)
   Genes: k141_108_315

9. Pyruvate kinase, EC 2.7.1.40
   ADP + H+ + Phosphoenolpyruvate => ATP + Pyruvate  (cytosol)
   Genes: k141_108_348

10. L-lactate dehydrogenase, EC 1.1.1.27
   L-Lactate + NAD+ <=> H+ + NADH + Pyruvate  (cytosol)
   Genes: k141_100_240

11. Pyruvate dehydrogenase, EC 1.2.1.51, 1.2.4.1, 1.8.1.4, 2.3.1.12
   CoA + NAD+ + Pyruvate => Acetyl-CoA + CO2 + NADH  (cytosol)
   Genes: k141_100_57

12. Phosphoenolpyruvate synthase, EC 2.7.9.2
   ATP + H2O + Pyruvate => AMP + 2 H+ + Phosphoenolpyruvate + Phosphate  (cytosol)
   Genes: k141_104_183

13. Fructose-bisphosphate aldolase, EC 4.1.2.13
   D-Fructose 1,6-bisphosphate <=> Dihydroxyacetone phosphate + Glyceraldehyde 3-phosphate  (cytosol)
   Genes: k141_104_71

14. Triose-phosphate isomerase, EC 5.3.1.1
   Dihydroxyacetone phosphate <=> Glyceraldehyde 3-phosphate  (cytosol)
   Genes: k141_108_512 or k141_108_513

15. Glyceraldehyde-3-phosphate dehydrogenase, EC 1.2.1.12, 1.2.1.59
   Glyceraldehyde 3-phosphate + NAD+ + Phosphate <=> 3-Phospho-D-glyceroyl phosphate + H+ + NADH  (cytosol)
   Genes: k141_100_203

16. Glyceraldehyde-3-phosphate dehydrogenase (NAD(P)+) (phosphorylating), EC 1.2.1.13, 1.2.1.59
   3-Phospho-D-glyceroyl phosphate + H+ + NADPH => Glyceraldehyde 3-phosphate + NADP+ + Phosphate  (cytosol)
   Genes: k141_100_203

17. Phosphoglycerate kinase, EC 2.7.2.3
   3-Phospho-D-glycerate + ATP <=> 3-Phospho-D-glyceroyl phosphate + ADP  (cytosol)
   Genes: k141_108_513

18. Fructose-bisphosphatase, EC 3.1.3.11
   D-Fructose 1,6-bisphosphate + H2O => D-Fructose 6-phosphate + Phosphate  (cytosol)
   Genes: k141_100_115 or k141_108_199

19. Glucose-1-phosphatase, EC 3.1.3.10
   D-Glucose 1-phosphate + H2O => D-Glucose + Phosphate  (cytosol)
   Genes: k141_100_115 or k141_100_21

20. Glucose-1-phosphatase, EC 3.1.3.10
   D-Glucose 1-phosphate + H2O => D-Glucose + Phosphate  (periplasm)
   Genes: k141_107_32

21. Glycine-cleavage complex, EC 1.8.1.4
   Dihydrolipolprotein H2S2X + NAD+ => H+ + Lipoylprotein S2X + NADH  (cytosol)
   Genes: k141_100_57 or k141_103_50

22. Glucose-1-phosphate adenylyltransferase, EC 2.7.7.27
   ATP + D-Glucose 1-phosphate + H+ => ADPglucose + Diphosphate  (cytosol)
   Genes: k141_108_388

23. Glucokinase/hexokinase (glc-A)
   ATP + Alpha D-glucose => ADP + Alpha-D-glucose 6 phosphate + H+  (cytosol)
   Genes: k141_115_60

24. Phosphoglycerate mutase, EC 5.4.2.1, 5.4.2.11, 5.4.2.12
   D-Glycerate 2-phosphate <=> 3-Phospho-D-glycerate  (cytosol)
   Genes: k141_108_25 or k141_108_369

25. 1,4-alpha-glucan branching enzyme (glycogen -> bglycogen), EC 2.4.1.18
   Glycogen C6H10O5 => Branching glycogen  (cytosol)
   Genes: k141_108_337

26. Glycogen debranching enzyme (bglycogen -> glycogen), EC 2.4.1.18
   Branching glycogen => Glycogen C6H10O5  (cytosol)
   Genes: k141_108_353

Genes: k141_104_85, k141_105_97, k141_108_164, k141_108_315, k141_104_71, k141_100_115, k141_108_199, k141_100_21, k141_107_32, k141_104_249, k141_100_70, k141_108_104, k141_100_203, k141_100_57, k141_103_50, k141_108_337, k141_108_353, k141_108_388, k141_115_60, k141_100_219, k141_110_7, k141_100_240, k141_108_513, k141_108_25, k141_108_369, k141_104_183, k141_108_348, k141_108_512